One subsystem of Pseudomonas_E_qingdaonensis_S29_bc29_testmultiplegenomes (TheMEMOLab/SalmonMicrobialGenomeAtlas_SMGA), a genome-scale metabolic model of an organism or community that the file does not name: 6 reactions and 8 genes.
The model file names no subsystems; reactions are grouped by the subsystem or pathway that their identifiers have in BiGG, VMH, KEGG or MetaCyc, so a group may be only a fragment of its pathway.

1. ATP D glucose 6 phosphotransferase, EC 2.7.1.1, 2.7.1.2
   ATP + D-Glucose <=> H+ + ADP + D-Glucose 6-phosphate  (cytosol)
   Genes: Pseudomonas_E_qingdaonensis_S29_bc29__testmultiplegenomes.RAST.CDS.3472

2. 1D myo Inositol 3 phosphate phosphohydrolase, EC 3.1.3.25
   H2O + 1D-myo-Inositol 3-phosphate => Phosphate + Myo-Inositol  (cytosol)
   Genes: Pseudomonas_E_qingdaonensis_S29_bc29__testmultiplegenomes.RAST.CDS.3628 or Pseudomonas_E_qingdaonensis_S29_bc29__testmultiplegenomes.RAST.CDS.3627

3. dTTP alpha D glucose 1 phosphate thymidylyltransferase, EC 2.7.7.24
   D-Glucose 1-phosphate + DTTP => Diphosphate + DTDPglucose  (cytosol)
   Genes: Pseudomonas_E_qingdaonensis_S29_bc29__testmultiplegenomes.RAST.CDS.4463

4. dTDPglucose 4 6 hydro lyase, EC 4.2.1.46
   DTDPglucose => H2O + DTDP-4-dehydro-6-deoxy-D-glucose  (cytosol)
   Genes: Pseudomonas_E_qingdaonensis_S29_bc29__testmultiplegenomes.RAST.CDS.4462

5. dTDP 4 dehydro 6 deoxy D glucose 3 5 epimerase, EC 5.1.3.13
   DTDP-4-dehydro-6-deoxy-D-glucose <=> DTDP-4-dehydro-6-deoxy-L-mannose  (cytosol)
   Genes: Pseudomonas_E_qingdaonensis_S29_bc29__testmultiplegenomes.RAST.CDS.4464

6. dTDP 6 deoxy L mannose NADP plus 4 oxidoreductase, EC 1.1.1.133
   NADP+ + DTDP-L-rhamnose <=> H+ + NADPH + DTDP-4-dehydro-6-deoxy-L-mannose  (cytosol)
   Genes: Pseudomonas_E_qingdaonensis_S29_bc29__testmultiplegenomes.RAST.CDS.4465 or Pseudomonas_E_qingdaonensis_S29_bc29__testmultiplegenomes.RAST.CDS.5570

Genes: Pseudomonas_E_qingdaonensis_S29_bc29__testmultiplegenomes.RAST.CDS.3472, Pseudomonas_E_qingdaonensis_S29_bc29__testmultiplegenomes.RAST.CDS.3628, Pseudomonas_E_qingdaonensis_S29_bc29__testmultiplegenomes.RAST.CDS.3627, Pseudomonas_E_qingdaonensis_S29_bc29__testmultiplegenomes.RAST.CDS.4463, Pseudomonas_E_qingdaonensis_S29_bc29__testmultiplegenomes.RAST.CDS.4462, Pseudomonas_E_qingdaonensis_S29_bc29__testmultiplegenomes.RAST.CDS.4464, Pseudomonas_E_qingdaonensis_S29_bc29__testmultiplegenomes.RAST.CDS.4465, Pseudomonas_E_qingdaonensis_S29_bc29__testmultiplegenomes.RAST.CDS.5570

Subsystem: Streptomycin biosynthesis